Galactose metabolism in Bacteroides nov ERR2221137
Subsystem of AGORA2 Bacteroides nov ERR2221137, a genome-scale metabolic model of Bacteroides nov ERR2221137, version 2.01. It holds 4 reactions and 15 genes.

1. UTP-Glucose-1-Phosphate Uridylyltransferase, EC 2.7.7.9
   D-Glucose 1-phosphate + H+ + UTP <-> Diphosphate + UDPglucose  (cytosol)

2. UDPglucose 4-Epimerase, EC 5.1.3.2
   UDPglucose <-> UDP-D-galactose(2-)  (cytosol)
   Genes: ERR2221137.contigs.RAST.CDS.949

3. b-galactosidase, EC 3.2.1.23
   H2O + Lactose -> D-Galactose + D-glucose  (cytosol)
   Genes: ERR2221137.contigs.RAST.CDS.3599 or ERR2221137.contigs.RAST.CDS.4142 or ERR2221137.contigs.RAST.CDS.2355 or ERR2221137.contigs.RAST.CDS.975 or ERR2221137.contigs.RAST.CDS.405 or ERR2221137.contigs.RAST.CDS.1032 or ERR2221137.contigs.RAST.CDS.2995 or ERR2221137.contigs.RAST.CDS.3277 or ERR2221137.contigs.RAST.CDS.296 or ERR2221137.contigs.RAST.CDS.3278 or ERR2221137.contigs.RAST.CDS.228 or ERR2221137.contigs.RAST.CDS.2996 or ERR2221137.contigs.RAST.CDS.2434

4. Galactokinase, EC 2.7.1.6
   ATP + D-Galactose -> ADP + D-galactopyranose 1-phosphate + H+  (cytosol)
   Genes: ERR2221137.contigs.RAST.CDS.3523